Intracellular demand in Pseudomonas aeruginosa PAO1
Subsystem of gapped_model (csiro/PLUM), a genome-scale metabolic model of Pseudomonas aeruginosa PAO1. It holds 4 reactions.
The model file names no subsystems; reactions are grouped by the subsystem or pathway that their identifiers have in BiGG, VMH, KEGG or MetaCyc, so a group may be only a fragment of its pathway.

Boundary reactions, cytosol, closed by default: K+; Menaquinone 8; Thiamine diphosphate.
Boundary reactions, cytosol, leaves the system: Trehalose.